# Alanine, aspartate and glutamate metabolism - Chlamydia trachomatis E/SW3
KEGG pathway ces00250
Organism: Chlamydia trachomatis E/SW3 (Prokaryotes > Bacteria > Chlamydiota > Chlamydia)
Projected from a reference pathway through KEGG orthologs, so not all of it need apply to this organism.
Class: Metabolism > Amino acid metabolism

## Reactions
- L-Glutamine => D-Glucosamine 6-phosphate. L-Glutamine + D-Fructose 6-phosphate <=> L-Glutamate + D-Glucosamine 6-phosphate (R00768, EC 2.6.1.16). Catalysed by glutamine---fructose-6-phosphate transaminase (isomerizing): glmS (ESW3_8311).
- L-Aspartate <=> Oxaloacetate. L-Aspartate + 2-Oxoglutarate <=> Oxaloacetate + L-Glutamate (R00355, EC 2.6.1.1). Catalysed by aspartate aminotransferase: aspC (ESW3_6481).
